A KEGG organism pathway
Organism: Chryseobacterium sp. PCH239 (Prokaryotes > Bacteria > Bacteroidota > Chryseobacterium)
Projected from a reference pathway through KEGG orthologs, so not all of it need apply to this organism.

Reaction sequence 1
1) L-Aspartate => 4-Phospho-L-aspartate. ATP + L-Aspartate <=> ADP + 4-Phospho-L-aspartate (R00480, EC 2.7.2.4). Catalysed by aspartate kinase: KBP46_04035, KBP46_21110; bifunctional aspartokinase / homoserine dehydrogenase 1: thrA (KBP46_18935).
2) 4-Phospho-L-aspartate => L-Aspartate 4-semialdehyde. L-Aspartate 4-semialdehyde + Orthophosphate + NADP+ <=> 4-Phospho-L-aspartate + NADPH + H+ (R02291, EC 1.2.1.11). Catalysed by aspartate-semialdehyde dehydrogenase: KBP46_13470.
3) L-Aspartate 4-semialdehyde <=> L-Homoserine. L-Homoserine + NAD+ <=> L-Aspartate 4-semialdehyde + NADH + H+ (R01773, EC 1.1.1.3). Catalysed by bifunctional aspartokinase / homoserine dehydrogenase 1: thrA. Alternatively: L-Homoserine + NADP+ <=> L-Aspartate 4-semialdehyde + NADPH + H+ (R01775, EC 1.1.1.3). Catalysed by bifunctional aspartokinase / homoserine dehydrogenase 1: thrA.
4) L-Homoserine => O-Phospho-L-homoserine. ATP + L-Homoserine <=> ADP + O-Phospho-L-homoserine (R01771, EC 2.7.1.39). Catalysed by homoserine kinase: KBP46_18930.
5) O-Phospho-L-homoserine => L-Threonine. O-Phospho-L-homoserine + H2O <=> L-Threonine + Orthophosphate (R01466, EC 4.2.3.1). Catalysed by threonine synthase: thrC (KBP46_18925).

Reaction sequence 2
1) Glycine + Lipoylprotein <=> [Protein]-S8-aminomethyldihydrolipoyllysine + CO2 (R03425, EC 1.4.4.2). Catalysed by glycine cleavage system P protein (glycine dehydrogenase): gcvP (KBP46_00745).
2) [Protein]-S8-aminomethyldihydrolipoyllysine + Tetrahydrofolate <=> Dihydrolipoylprotein + 5,10-Methylenetetrahydrofolate + Ammonia (R04125, EC 2.1.2.10). Catalysed by glycine cleavage system T protein (aminomethyltransferase): gcvT (KBP46_06890).
3) Dihydrolipoylprotein => Lipoylprotein. Dihydrolipoylprotein + NAD+ <=> Lipoylprotein + NADH + H+ (R03815, EC 1.8.1.4). Catalysed by dihydrolipoyl dehydrogenase: lpdA (KBP46_01645), lpdA (KBP46_06605), lpdA (KBP46_22690).
4) From the substrate of step 2: Glycine + Tetrahydrofolate => Ammonia + 5,10-Methylenetetrahydrofolate. Glycine + Tetrahydrofolate + NAD+ <=> 5,10-Methylenetetrahydrofolate + Ammonia + CO2 + NADH + H+ (R01221, EC 1.4.1.27). Catalysed by glycine cleavage system P protein (glycine dehydrogenase): gcvP; dihydrolipoyl dehydrogenase: lpdA; glycine cleavage system T protein (aminomethyltransferase): gcvT; glycine cleavage system H protein: gcvH (KBP46_11550).

Reaction sequence 3
1) L-Serine + L-Homocysteine => L-Cystathionine. L-Serine + L-Homocysteine <=> L-Cystathionine + H2O (R01290, EC 4.2.1.22). Catalysed by cystathionine beta-synthase: KBP46_20975.
2) L-Cystathionine <=> L-Cysteine. L-Cystathionine + H2O <=> L-Cysteine + Ammonia + 2-Oxobutanoate (R01001, EC 4.4.1.1). Catalysed by cystathionine gamma-lyase: KBP46_20665.

Reaction sequence 4 (genes listed for only part of it)
1) 3-Phospho-D-glycerate <=> 3-Phosphonooxypyruvate. 3-Phospho-D-glycerate + NAD+ <=> 3-Phosphonooxypyruvate + NADH + H+ (R01513, EC 1.1.1.95). Catalysed by D-3-phosphoglycerate dehydrogenase / 2-oxoglutarate reductase: KBP46_05270, KBP46_06870, KBP46_16665.
2) 3-Phosphonooxypyruvate <=> O-Phospho-L-serine. O-Phospho-L-serine + 2-Oxoglutarate <=> 3-Phosphonooxypyruvate + L-Glutamate (R04173, EC 2.6.1.52). Catalysed by phosphoserine aminotransferase: serC (KBP46_05265).
3) O-Phospho-L-serine => L-Serine. Reaction R00582. No gene is listed for this step.

Further reactions
Glycine <=> L-Serine. 5,10-Methylenetetrahydrofolate + Glycine + H2O <=> Tetrahydrofolate + L-Serine (R00945, EC 2.1.2.1). Catalysed by glycine hydroxymethyltransferase: KBP46_19975.
L-Serine => Pyruvate. L-Serine <=> Pyruvate + Ammonia (R00220, EC 4.3.1.17, 4.3.1.19). Catalysed by L-serine dehydratase: KBP46_08050; threonine dehydratase: ilvA (KBP46_07885).
L-Threonine <=> Glycine. L-Threonine <=> Glycine + Acetaldehyde (R00751, EC 4.1.2.48). Catalysed by threonine aldolase: KBP46_02555.
Glycine <=> L-2-Amino-3-oxobutanoic acid. Acetyl-CoA + Glycine <=> CoA + L-2-Amino-3-oxobutanoic acid (R00371, EC 2.3.1.29). Catalysed by glycine C-acetyltransferase: KBP46_05400, kbl (KBP46_07260).
Glycine <=> L-Allothreonine. L-Allothreonine <=> Glycine + Acetaldehyde (R06171, EC 4.1.2.48). Catalysed by threonine aldolase: KBP46_02555.
L-Threonine => 2-Oxobutanoate. L-Threonine <=> 2-Oxobutanoate + Ammonia (R00996, EC 4.3.1.19). Catalysed by threonine dehydratase: ilvA.
L-Serine <=> D-Serine (R00589, EC 5.1.1.10). Catalysed by amino-acid racemase: KBP46_20415.
L-Serine => L-Cysteine. L-Serine + Hydrogen sulfide <=> L-Cysteine + H2O (R00891, EC 4.2.1.22). Catalysed by cystathionine beta-synthase: KBP46_20975.
L-Serine => Phosphatidylserine. CDP-diacylglycerol + L-Serine <=> CMP + Phosphatidylserine (R01800, EC 2.7.8.8). Catalysed by CDP-diacylglycerol---serine O-phosphatidyltransferase: KBP46_19520.
L-Serine => L-Tryptophan. L-Serine + Indoleglycerol phosphate <=> L-Tryptophan + D-Glyceraldehyde 3-phosphate + H2O (R02722, EC 4.2.1.20). Catalysed by tryptophan synthase alpha chain: KBP46_07115; tryptophan synthase beta chain: trpB (KBP46_07110).
2-Phospho-D-glycerate <=> 3-Phospho-D-glycerate (R01518, EC 5.4.2.11, 5.4.2.12). Catalysed by 2,3-bisphosphoglycerate-dependent phosphoglycerate mutase: KBP46_03265; 2,3-bisphosphoglycerate-independent phosphoglycerate mutase: KBP46_05060.

Name of this pathway: Glycine, serine and threonine metabolism - Chryseobacterium sp. PCH239
KEGG pathway chrh00260
Class: Metabolism > Amino acid metabolism

Serine is derived from 3-phospho-D-glycerate, an intermediate of glycolysis, and glycine is derived from serine. Threonine is an essential amino acid, which animals cannot synthesize. In bacteria and plants, threonine is derived from aspartate.

Modules complete in this genome
Cysteine biosynthesis, homocysteine + serine => cysteine (M00338)
Threonine biosynthesis, aspartate => homoserine => threonine (M00018)
Glycine cleavage system (M00621)
